Pathway: Lysine degradation - Pandoraea pnomenusa DSM 16536
KEGG pathway ppnm00310
Organism: Pandoraea pnomenusa DSM 16536 (Prokaryotes > Bacteria > Betaproteobacteria > Pandoraea)
The steps and any description are KEGG's general ones. This genome's genes are matched to them by orthology.
Class: Metabolism > Amino acid metabolism

[Reactions]
* 5-Oxopentanoate <=> Glutarate. 5-Oxopentanoate + NAD+ + H2O <=> Glutarate + NADH + H+ (R02401, EC 1.2.1.20). Catalysed by succinate-semialdehyde dehydrogenase / glutarate-semialdehyde dehydrogenase: gabD (LV28_05455), gabD (LV28_07180), LV28_18085, gabD (LV28_20245).
* Glutarate => Glutaryl-CoA. Glutarate + Succinyl-CoA <=> Glutaryl-CoA + Succinate (R13035, EC 2.8.3.-). Catalysed by glutaryl-CoA transferase: LV28_05735.
* Glutaryl-CoA => Crotonoyl-CoA. Glutaryl-CoA + Electron-transferring flavoprotein <=> Crotonoyl-CoA + Reduced electron-transferring flavoprotein + CO2 (R02488, EC 1.3.8.6). Catalysed by glutaryl-CoA dehydrogenase: LV28_07465.
* Crotonoyl-CoA => (S)-3-Hydroxybutanoyl-CoA. (S)-3-Hydroxybutanoyl-CoA <=> Crotonoyl-CoA + H2O (R03026, EC 4.2.1.17). Catalysed by enoyl-CoA hydratase: LV28_11565.
* Acetoacetyl-CoA => Acetyl-CoA. 2 Acetyl-CoA <=> CoA + Acetoacetyl-CoA (R00238, EC 2.3.1.9). Catalysed by acetyl-CoA C-acetyltransferase: LV28_03540, LV28_03855, LV28_03880, LV28_08320, LV28_14895, LV28_16380, LV28_17390.
* D-Lysine <=> 6-Amino-2-oxohexanoate (R13034). Catalysed by D-lysine oxidase: LV28_02480.
* Delta1-Piperideine-2-carboxylate => L-Pipecolate. L-Pipecolate + NADP+ <=> Delta1-Piperideine-2-carboxylate + NADPH + H+ (R02203, EC 1.5.1.1). Catalysed by 1-piperideine-2-carboxylate/1-pyrroline-2-carboxylate reductase [NAD(P)H]: LV28_14325.
* L-2-Aminoadipate 6-semialdehyde <=> L-2-Aminoadipate (R13037). Catalysed by L-aminoadipate-semialdehyde dehydrogenase: LV28_17445.
* [Dihydrolipoyllysine-residue succinyltransferase] S-glutaryldihydrolipoyllysine => Glutaryl-CoA. Glutaryl-CoA + Enzyme N6-(dihydrolipoyl)lysine <=> CoA + [Dihydrolipoyllysine-residue succinyltransferase] S-glutaryldihydrolipoyllysine (R02571, EC 2.3.1.61). Catalysed by 2-oxoglutarate dehydrogenase E2 component (dihydrolipoamide succinyltransferase): LV28_04080.
* Enzyme N6-(dihydrolipoyl)lysine => Enzyme N6-(lipoyl)lysine. Enzyme N6-(dihydrolipoyl)lysine + NAD+ <=> Enzyme N6-(lipoyl)lysine + NADH + H+ (R07618, EC 1.8.1.4). Catalysed by dihydrolipoyl dehydrogenase: LV28_04075, LV28_24425.
* (S)-5-Amino-3-oxohexanoic acid => Acetoacetate + L-3-Aminobutyryl-CoA. (S)-5-Amino-3-oxohexanoic acid + Acetyl-CoA <=> L-3-Aminobutyryl-CoA + Acetoacetate (R10564, EC 2.3.1.247). Catalysed by 3-keto-5-aminohexanoate cleavage enzyme: LV28_02890.
* D-Lysine <=> 6-Amino-2-oxohexanoate. D-Lysine + 2-Oxo acid <=> 6-Amino-2-oxohexanoate + D-Amino acid (R02851, EC 2.6.1.21). Catalysed by D-alanine transaminase: LV28_16615.
* Delta1-Piperideine-2-carboxylate => L-Pipecolate. L-Pipecolate + NAD+ <=> Delta1-Piperideine-2-carboxylate + NADH + H+ (R02201, EC 1.5.1.1). Catalysed by 1-piperideine-2-carboxylate/1-pyrroline-2-carboxylate reductase [NAD(P)H]: LV28_14325.
* 4-Trimethylammoniobutanal => 4-Trimethylammoniobutanoate. 4-Trimethylammoniobutanal + NAD+ + H2O <=> 4-Trimethylammoniobutanoate + NADH + H+ (R03283, EC 1.2.1.3). Catalysed by aldehyde dehydrogenase (NAD+): LV28_01250, LV28_06785, LV28_21190.
